Path2Models BMID000000141050: Riboflavin metabolism
Organism: Clostridium kluyveri (strain NBRC 12016)
10 reactions and 10 genes.
The model assigns no subsystems; reactions are grouped by the KEGG pathway of their KEGG reaction, so a group may be only a fragment of its pathway. Arrows are two-way because the pipeline did not curate directions.

- H(+) + ATP + flavin mononucleotide ⇌ diphosphate(3-) + FAD in the intracellular. ATP:FMN adenylyltransferase (EC 2.7.7.2), encoded by CKR_1330 or MetaCyc_GJNQ_1375_MONOMER.
- 3 H2O + GTP ⇌ 2 H(+) + diphosphate(3-) + formate + 2,5-diamino-4-hydroxy-6-(5-phosphonatoribosylamino)pyrimidine(3-) in the intracellular. GTP 7,8-8,9-dihydrolase (diphosphate-forming) (EC 3.5.4.25), encoded by CKR_1902 or MetaCyc_GJNQ_1947_MONOMER.
- H(+) + H2O + 2,5-diamino-4-hydroxy-6-(5-phosphonatoribosylamino)pyrimidine(3-) ⇌ NH4(+) + 5-amino-6-(5-phospho-D-ribosylamino)uracil in the intracellular. 2,5-Diamino-6-hydroxy-4-(5-phosphoribosylamino)-pyrimidine 2-aminohydrolase (EC 3.5.4.26), encoded by CKR_1904 or MetaCyc_GJNQ_1949_MONOMER.
- H(+) + 5-amino-6-(5-phospho-D-ribosylamino)uracil + NADPH ⇌ 5-amino-6-(5-phospho-D-ribitylamino)uracil + NADP(+) in the intracellular. 5-amino-6-(5-phosphoribitylamino)uracil:NADP+ 1'-oxidoreductase (EC 1.1.1.193), encoded by CKR_1904 or MetaCyc_GJNQ_1949_MONOMER.
- 5-amino-6-(D-ribitylamino)uracil + phosphate ⇌ 5-amino-6-(5-phospho-D-ribitylamino)uracil + H2O in the intracellular. R07280 (EC 3.1.3.-), no gene assigned.
- H(+) + 1-deoxy-L-glycero-tetrulose 4-phosphate + formate ⇌ D-ribulose 5-phosphate(2-) in the intracellular. D-ribulose 5-phosphate formate-lyase (L-3,4-dihydroxybutan-2-one 4-phosphate-forming) (EC 4.1.99.12), encoded by CKR_1902 or MetaCyc_GJNQ_1947_MONOMER.
- H(+) + flavin mononucleotide + ADP ⇌ riboflavin + ATP in the intracellular. ATP:riboflavin 5'-phosphotransferase (EC 2.7.1.26), encoded by CKR_1330 or MetaCyc_GJNQ_1375_MONOMER.
- H(+) + riboflavin + 5-amino-6-(D-ribitylamino)uracil ⇌ H(+) + 2 6,7-dimethyl-8-(1-D-ribityl)lumazine in the intracellular. 6,7-Dimethyl-8-(1-D-ribityl)lumazine:6,7-dimethyl-8-(1-D-ribityl)lumazine 2,3-butanediyltransferase (EC 2.5.1.9), encoded by CKR_1903 or MetaCyc_GJNQ_1948_MONOMER.
- H(+) + 6,7-dimethyl-8-(1-D-ribityl)lumazine + 2 H2O + phosphate ⇌ H(+) + 1-deoxy-L-glycero-tetrulose 4-phosphate + 5-amino-6-(D-ribitylamino)uracil in the intracellular. 5-amino-6-(D-ribitylamino)uracil butanedionetransferase (EC 2.5.1.78, 2.5.1.9), encoded by CKR_1901 or MetaCyc_GJNQ_1946_MONOMER.
- H(+) + CDP + flavin mononucleotide ⇌ riboflavin + CTP(3-) in the intracellular. CTP:riboflavin 5'-phosphotransferase (EC 2.7.1.161), encoded by CKR_1330.

Genes: CKR_1902, MetaCyc_GJNQ_1947_MONOMER, CKR_1330, MetaCyc_GJNQ_1375_MONOMER, CKR_1904, MetaCyc_GJNQ_1949_MONOMER, CKR_1901, MetaCyc_GJNQ_1946_MONOMER, CKR_1903, MetaCyc_GJNQ_1948_MONOMER